De Novo Triacylglycerol Biosynthesis TG(8:0/12:0/i-13:0) (SMP0102760, PW103800)

Organism: Mus musculus
Category: Metabolic

Description
A triglyceride (TG, triacylglycerol, TAG, or triacylglyceride) is an ester derived from glycerol and three fatty acids. Triglycerides are the main constituents of body fat in humans and other animals, as well as vegetable fat. They are also present in the blood to enable the bidirectional transference of adipose fat and blood glucose from the liver, and are a major component of human skin oils (Wikipedia). De novo biosynthesis of triglycerides is also known as the phosphatidic acid pathway, and it is mainly associated with the liver and adipose tissue. All membrane-localized enzymes are coloured dark green in the image. First, dihydroxyacetone phosphate (or glycerone phosphate) from glycolysis is used by the cytosolic enzyme glycerol-3-phosphate dehydrogenase [NAD(+)] to synthesize sn-glycerol 3-phosphate. Second, the mitochondrial outer membrane enzyme glycerol-3-phosphate acyltransferase esterifies an acyl-group to the sn-1 position of sn-glycerol 3-phosphate to form 1-acyl-sn-glycerol 3-phosphate (lysophosphatidic acid or LPA). The next three steps are localized to the endoplasmic reticulum membrane. The enzyme 1-acyl-sn-glycerol-3-phosphate acyltransferase converts LPA into phosphatidic acid (1,2-diacyl-sn-glycerol 3-phosphate) by esterifying an acyl-group to the sn-2 position of the glycerol backbone. Next, magnesium-dependent phosphatidate phosphatase catalyzes the conversion of phosphatidic acid into diacylglycerol. Last, the enzyme diacylglycerol O-acyltransferase synthesizes triacylglycerol from diacylglycerol and a fatty acyl-CoA.

Reactions and transport
1. NADH + Dihydroxyacetone phosphate + Hydrogen Ion => NAD + Glycerol 3-phosphate; catalyst: Glycerol-3-phosphate dehydrogenase [NAD(+)], cytoplasmic (Gpd1)
2. Octanoyl-CoA + Glycerol 3-phosphate => Coenzyme A + LPA(8:0/0:0); catalyst: Glycerol-3-phosphate acyltransferase 1, mitochondrial (Gpam)
3. Transport: LPA(8:0/0:0) [Mitochondrial Outer Membrane] => LPA(8:0/0:0) [Endoplasmic Reticulum Membrane]
4. LPA(8:0/0:0) + Lauroyl-CoA => Coenzyme A + PA(8:0/12:0); catalyst: 1-acyl-sn-glycerol-3-phosphate acyltransferase beta (Agpat2)
5. PA(8:0/12:0) + Water => DG(8:0/12:0/0:0) + Phosphate; catalyst: Phosphatidate phosphatase LPIN1 (Lpin1)
6. DG(8:0/12:0/0:0) + Isotridecanoyl-CoA => Coenzyme A + TG(8:0/12:0/i-13:0); catalyst: Diacylglycerol O-acyltransferase 1 (Dgat1)

Linked pathways
Glycolysis via Dihydroxyacetone phosphate

Proteins
Diacylglycerol O-acyltransferase 1 (Dgat1, Q9Z2A7); Glycerol-3-phosphate acyltransferase 1, mitochondrial (Gpam, Q61586); Phosphatidate phosphatase LPIN1 (Lpin1, Q91ZP3); 1-acyl-sn-glycerol-3-phosphate acyltransferase beta (Agpat2, Q8K3K7); Glycerol-3-phosphate dehydrogenase [NAD(+)], cytoplasmic (Gpd1, P13707)

Metabolites
Coenzyme A; DG(8:0/12:0/0:0); Dihydroxyacetone phosphate; Glycerol 3-phosphate; Hydrogen Ion; Isotridecanoyl-CoA; LPA(8:0/0:0); Lauroyl-CoA; NAD; NADH; Octanoyl-CoA; PA(8:0/12:0); Phosphate; TG(8:0/12:0/i-13:0); Water